Inorganic Ion Transport and Metabolism in Desulfotomaculum nigrificans CO-1-SRB
Subsystem of KBase model GCF_000214435.1, a genome-scale metabolic model of Desulfotomaculum nigrificans CO-1-SRB. It holds 7 reactions and 13 genes.
The model file names no subsystems; reactions are grouped by the subsystem or pathway that their identifiers have in BiGG, VMH, KEGG or MetaCyc, so a group may be only a fragment of its pathway.

1. Cadmium-translocating P-type ATPase, EC 3.6.3.3, 3.6.3.46, 3.A.3.-.-
   H2O [cytosol] + ATP [cytosol] + Cd2+ [cytosol] -> ADP [cytosol] + Phosphate [cytosol] + H+ [cytosol] + Cd2+ [extracellular space]
   Genes: DESCA_RS02080 and DESCA_RS08425 and DESCA_RS12335 and DESCA_RS05600

2. iron (II) transport via ABC system
   H2O [cytosol] + ATP [cytosol] + Fe2+ [extracellular space] -> ADP [cytosol] + Phosphate [cytosol] + H+ [cytosol] + Fe2+ [cytosol]
   Genes: DESCA_RS12075 and DESCA_RS12090

3. phosphate-transporting ATPase, EC 3.6.3.27, 3.A.1.7.-, 7.3.2.1
   H2O [cytosol] + ATP [cytosol] + Phosphate [extracellular space] <-> ADP [cytosol] + 2 Phosphate [cytosol] + H+ [cytosol]
   Genes: DESCA_RS01955 and DESCA_RS01960 and DESCA_RS01965 and DESCA_RS04580

4. zinc transport via ABC system, EC 3.A.1.15.-, 7.2.2.s
   H2O [cytosol] + ATP [cytosol] + Zn2+ [extracellular space] -> ADP [cytosol] + Phosphate [cytosol] + Zn2+ [cytosol] + H+ [cytosol]
   Genes: DESCA_RS12610 and DESCA_RS12625 and DESCA_RS12630

5. ATP phosphohydrolase (ferric-ion-transporting), EC 3.6.3.30, 7.2.2.e
   H2O [cytosol] + ATP [cytosol] + fe3 [extracellular space] -> ADP [cytosol] + Phosphate [cytosol] + H+ [cytosol] + fe3 [cytosol]

6. Mercury (Hg+2) ABC transporter
   H2O [cytosol] + ATP [cytosol] + Hg2+ [cytosol] -> ADP [cytosol] + Phosphate [cytosol] + H+ [cytosol] + Hg2+ [extracellular space]
   Genes: DESCA_RS02080 and DESCA_RS08425 and DESCA_RS12335 and DESCA_RS05600

7. Hydrogen sulfide oxidation
   Sulfate + H+ -> 2 O2 + H2S  (cytosol)